# Ascorbate and aldarate metabolism - Pseudomonas aeruginosa NCGM 1900
KEGG pathway paeb00053
Organism: Pseudomonas aeruginosa NCGM 1900 (Prokaryotes > Bacteria > other Gammaproteobacteria > Pseudomonas)
Derived from the reference map by orthology, which does not show that the pathway is active here.
Class: Metabolism > Carbohydrate metabolism

Reactions
  UDP-glucose => UDP-glucuronate. UDP-glucose + H2O + 2 NAD+ <=> UDP-glucuronate + 2 NADH + 2 H+ (R00286, EC 1.1.1.22). Catalysed by UDPglucose 6-dehydrogenase: NCGM1900_2724, ugd (NCGM1900_4464).
  D-Glucuronolactone <=> D-Glucarate. D-Glucuronolactone + NAD+ + 2 H2O <=> D-Glucarate + NADH + H+ (R02957, EC 1.2.1.3). Catalysed by aldehyde dehydrogenase (NAD+): pchA (NCGM1900_5640).
  2,5-Dioxopentanoate <=> 2-Oxoglutarate. 2,5-Dioxopentanoate + NADP+ + H2O <=> 2-Oxoglutarate + NADPH + H+ (R00264, EC 1.2.1.26, 1.2.1.3). Catalysed by aldehyde dehydrogenase (NAD+): pchA; 2,5-dioxopentanoate dehydrogenase: NCGM1900_1323.
